AGORA2 Lactobacillus iners LactinV 09V1 c: Pyrimidine catabolism
Organism: Lactobacillus iners LactinV 09V1 c
7 reactions and 7 genes.
Reactions are grouped by the subsystem they have in other AGORA2 strains.

1. Cytosine Deaminase (CSND), EC 3.5.4.1
   cytosine + H2O + H+ => Ammonium + uracil  (cytoplasm)
   Genes: HMPREF9213_RS00465 or WP_006731172.1

2. Cytidine Deaminase (CYTD), EC 3.5.4.5
   Cytidine + H2O + H+ => Ammonium + Uridine  (cytoplasm)
   Genes: WP_006731131.1 or HMPREF9213_RS05100

3. dCMP deaminase irreversible (DCMPDAi)
   dCMP + H2O + H+ => dUMP + Ammonium  (cytoplasm)
   Genes: HMPREF9213_RS06235

4. dCTP aminohydrolase (dUMP-forming) (DCTPAH)
   dCTP + 2 H2O => dUMP + Ammonium + Diphosphate  (cytoplasm)
   Genes: WP_006731131.1

5. Deoxycytidine Deaminase (DCYTD), EC 3.5.4.5
   Deoxycytidine + H2O + H+ => Deoxyuridine + Ammonium  (cytoplasm)
   Genes: WP_006731131.1 or HMPREF9213_RS05100

6. DUTP Diphosphatase (DUTPDP), EC 3.6.1.-, 3.6.1.23, 3.6.1.9
   dUTP + H2O => dUMP + H+ + Diphosphate  (cytoplasm)
   Genes: WP_006731269.1 or HMPREF9213_RS01165

7. 5-Methylcytosine aminohydrolase (MCSNAH1r), EC 3.5.4.1
   5-Methylcytosine + H2O + H+ => Ammonium + Thymine  (cytoplasm)
   Genes: HMPREF9213_RS00465 or WP_006731172.1